Starch and sucrose metabolism in Saccharomyces cerevisiae S288C
Subsystem of ecYeastGEM_LpH (SysBioChalmers/workshops), a genome-scale metabolic model of Saccharomyces cerevisiae S288C. It holds 71 reactions and 40 genes.

1. alpha,alpha-trehalase (arm) (arm_r_0193)
   H2O + trehalose -> pmet_r_0193  (vacuole)
   Genes: ATH1 or NTH2

2. alpha,alpha-trehalase (No1) (r_0193No1)
   pmet_r_0193 [vacuole] + 0.000181681 prot_P48016 [cytoplasm] -> 2 D-glucose [vacuole]
   Genes: ATH1

3. alpha,alpha-trehalase (No2) (r_0193No2)
   pmet_r_0193 [vacuole] + 1.6633e-06 prot_P35172 [cytoplasm] -> 2 D-glucose [vacuole]
   Genes: NTH2

4. alpha-glucosidase (arm) (arm_r_0198)
   H2O + maltose -> pmet_r_0198  (cytoplasm)
   Genes: MAL32 or IMA1 or MAL12 or IMA3 or IMA5 or IMA4

5. alpha-glucosidase (No1) (r_0198No1)
   pmet_r_0198 + 2.17354e-07 prot_P38158 -> 2 D-glucose  (cytoplasm)
   Genes: MAL32

6. hexokinase (D-glucose:ATP) (arm) (arm_r_0534)
   ATP + D-glucose -> pmet_r_0534  (cytoplasm)
   Genes: NGK1 or GLK1 or HXK1 or HXK2

7. hexokinase (D-glucose:ATP) (No1) (r_0534No1)
   0.00016633 prot_Q06204 + pmet_r_0534 -> ADP + D-glucose 6-phosphate + H+  (cytoplasm)
   Genes: NGK1

8. alpha,alpha-trehalose-phosphate synthase (UDP-forming) (arm) (arm_r_0195)
   D-glucose 6-phosphate + UDP-D-glucose -> pmet_r_0195  (cytoplasm)
   Genes: (TPS1 and TPS2 and TSL1) or (TPS1 and TPS2 and TPS3)

9. alpha,alpha-trehalose-phosphate synthase (UDP-forming) (No1) (r_0195No1)
   pmet_r_0195 + 1.7637e-06 prot_P31688 + 1.7637e-06 prot_P38427 + 1.7637e-06 prot_Q00764 -> alpha,alpha-trehalose 6-phosphate + H+ + UDP  (cytoplasm)
   Genes: TPS1 and TPS2 and TSL1

10. trehalose-phosphatase (arm) (arm_r_1051)
   alpha,alpha-trehalose 6-phosphate + H2O -> pmet_r_1051  (cytoplasm)
   Genes: (TPS1 and TPS2 and TSL1) or (TPS1 and TPS2 and TPS3)

11. trehalose-phosphatase (No1) (r_1051No1)
   1.7637e-06 prot_P31688 + 1.7637e-06 prot_P38427 + 1.7637e-06 prot_Q00764 + pmet_r_1051 -> phosphate + trehalose  (cytoplasm)
   Genes: TPS1 and TPS2 and TSL1

12. alpha,alpha-trehalase (No1) (r_0194No1)
   H2O + trehalose + 0.000289662 prot_P32356 -> 2 D-glucose  (cytoplasm)
   Genes: NTH1

13. trehalose-phosphatase (No2) (r_1051No2)
   1.7637e-06 prot_P31688 + 1.7637e-06 prot_Q00764 + 1.7637e-06 prot_P38426 + pmet_r_1051 -> phosphate + trehalose  (cytoplasm)
   Genes: TPS1 and TPS2 and TPS3

14. alpha,alpha-trehalose-phosphate synthase (UDP-forming) (No2) (r_0195No2)
   pmet_r_0195 + 1.7637e-06 prot_P31688 + 1.7637e-06 prot_Q00764 + 1.7637e-06 prot_P38426 -> alpha,alpha-trehalose 6-phosphate + H+ + UDP  (cytoplasm)
   Genes: TPS1 and TPS2 and TPS3

15. glucose-6-phosphate isomerase (No1) (r_0467No1)
   D-glucose 6-phosphate + 4.0552e-07 prot_P12709 -> D-fructose 6-phosphate  (cytoplasm)
   Genes: PGI1

16. glucose-6-phosphate isomerase (reversible) (No1) (r_0467_REVNo1)
   D-fructose 6-phosphate + 4.0552e-07 prot_P12709 -> D-glucose 6-phosphate  (cytoplasm)
   Genes: PGI1

17. phosphoglucomutase (arm) (arm_r_0888)
   D-glucose 6-phosphate -> pmet_r_0888  (cytoplasm)
   Genes: PGM2 or PGM1

18. phosphoglucomutase (No1) (r_0888No1)
   pmet_r_0888 + 1.292e-06 prot_P37012 -> D-glucose 1-phosphate  (cytoplasm)
   Genes: PGM2

19. UTP-glucose-1-phosphate uridylyltransferase (arm) (arm_r_1084)
   D-glucose 1-phosphate + H+ + UTP -> pmet_r_1084  (cytoplasm)
   Genes: YHL012W or UGP1

20. UTP-glucose-1-phosphate uridylyltransferase (No1) (r_1084No1)
   pmet_r_1084 + 2.9728e-06 prot_P38709 -> diphosphate + UDP-D-glucose  (cytoplasm)
   Genes: YHL012W

21. 1,3-beta-glucan synthase (arm) (arm_r_0005)
   UDP-D-glucose -> pmet_r_0005  (cytoplasm)
   Genes: GSC2 or FKS3 or (FKS1 and ELO2)

22. 1,3-beta-glucan synthase (No1) (r_0005No1)
   pmet_r_0005 [cytoplasm] + 2.0833e-05 prot_P40989 [cytoplasm] -> (1->3)-beta-D-glucan [cell envelope] + H+ [cytoplasm] + UDP [cytoplasm]
   Genes: GSC2

23. 1,3-beta-glucan synthase (No2) (r_0005No2)
   pmet_r_0005 [cytoplasm] + 2.0833e-05 prot_Q04952 [cytoplasm] -> (1->3)-beta-D-glucan [cell envelope] + H+ [cytoplasm] + UDP [cytoplasm]
   Genes: FKS3

24. 1,3-beta-glucan synthase (No3) (r_0005No3)
   pmet_r_0005 [cytoplasm] + 2.0833e-05 prot_P25358 [cytoplasm] + 2.0833e-05 prot_P38631 [cytoplasm] -> (1->3)-beta-D-glucan [cell envelope] + H+ [cytoplasm] + UDP [cytoplasm]
   Genes: FKS1 and ELO2

25. glycogen (starch) synthase (arm) (arm_r_0510)
   H2O + UDP-D-glucose -> pmet_r_0510  (cytoplasm)
   Genes: (GSY1 and GLG2) or (GSY1 and GLG1) or (GLG2 and GSY2) or (GLG1 and GSY2)

26. glycogen (starch) synthase (No1) (r_0510No1)
   pmet_r_0510 + 6.1387e-07 prot_P23337 + 6.1387e-07 prot_P47011 -> glycogen + H+ + UDP  (cytoplasm)
   Genes: GSY1 and GLG2

27. glucan 1,4-alpha-glucosidase (No1) (r_0463No1)
   glycogen + H2O + 2.17354e-07 prot_Q06625 -> D-glucose  (cytoplasm)
   Genes: GDB1

28. glycogen phosphorylase (No1) (r_0511No1)
   glycogen + phosphate + 5.5006e-06 prot_P06738 -> D-glucose 1-phosphate  (cytoplasm)
   Genes: GPH1

29. phosphoglucomutase (reversible) (arm) (arm_r_0888_REV)
   D-glucose 1-phosphate -> pmet_r_0888_REV  (cytoplasm)
   Genes: PGM2 or PGM1

30. phosphoglucomutase (reversible) (No1) (r_0888_REVNo1)
   1.292e-06 prot_P37012 + pmet_r_0888_REV -> D-glucose 6-phosphate  (cytoplasm)
   Genes: PGM2

31. phosphoglucomutase (reversible) (No2) (r_0888_REVNo2)
   1.292e-06 prot_P33401 + pmet_r_0888_REV -> D-glucose 6-phosphate  (cytoplasm)
   Genes: PGM1

32. glycogen (starch) synthase (No2) (r_0510No2)
   pmet_r_0510 + 6.1387e-07 prot_P23337 + 6.1387e-07 prot_P36143 -> glycogen + H+ + UDP  (cytoplasm)
   Genes: GSY1 and GLG1

33. glycogen (starch) synthase (No3) (r_0510No3)
   pmet_r_0510 + 6.1387e-07 prot_P47011 + 6.1387e-07 prot_P27472 -> glycogen + H+ + UDP  (cytoplasm)
   Genes: GLG2 and GSY2

34. glycogen (starch) synthase (No4) (r_0510No4)
   pmet_r_0510 + 6.1387e-07 prot_P36143 + 6.1387e-07 prot_P27472 -> glycogen + H+ + UDP  (cytoplasm)
   Genes: GLG1 and GSY2

35. UTP-glucose-1-phosphate uridylyltransferase (reversible) (arm) (arm_r_1084_REV)
   diphosphate + UDP-D-glucose -> pmet_r_1084_REV  (cytoplasm)
   Genes: YHL012W or UGP1

36. UTP-glucose-1-phosphate uridylyltransferase (reversible) (No1) (r_1084_REVNo1)
   4.3745e-05 prot_P38709 + pmet_r_1084_REV -> D-glucose 1-phosphate + H+ + UTP  (cytoplasm)
   Genes: YHL012W

37. UTP-glucose-1-phosphate uridylyltransferase (reversible) (No2) (r_1084_REVNo2)
   1.0288e-05 prot_P32861 + pmet_r_1084_REV -> D-glucose 1-phosphate + H+ + UTP  (cytoplasm)
   Genes: UGP1

38. UTP-glucose-1-phosphate uridylyltransferase (No2) (r_1084No2)
   pmet_r_1084 + 1.0288e-05 prot_P32861 -> diphosphate + UDP-D-glucose  (cytoplasm)
   Genes: UGP1

39. phosphoglucomutase (No2) (r_0888No2)
   pmet_r_0888 + 1.292e-06 prot_P33401 -> D-glucose 1-phosphate  (cytoplasm)
   Genes: PGM1

40. hexokinase (D-glucose:ATP) (No2) (r_0534No2)
   pmet_r_0534 + 1.0138e-06 prot_P17709 -> ADP + D-glucose 6-phosphate + H+  (cytoplasm)
   Genes: GLK1

41. hexokinase (D-glucose:ATP) (No3) (r_0534No3)
   1.0138e-06 prot_P04806 + pmet_r_0534 -> ADP + D-glucose 6-phosphate + H+  (cytoplasm)
   Genes: HXK1

42. hexokinase (D-glucose:ATP) (No4) (r_0534No4)
   2.1924e-06 prot_P04807 + pmet_r_0534 -> ADP + D-glucose 6-phosphate + H+  (cytoplasm)
   Genes: HXK2

43. alpha-glucosidase (No2) (r_0198No2)
   pmet_r_0198 + 2.17354e-07 prot_P53051 -> 2 D-glucose  (cytoplasm)
   Genes: IMA1

44. alpha-glucosidase (No3) (r_0198No3)
   pmet_r_0198 + 2.17354e-07 prot_P53341 -> 2 D-glucose  (cytoplasm)
   Genes: MAL12

45. alpha-glucosidase (No4) (r_0198No4)
   pmet_r_0198 + 2.17354e-07 prot_P0CW40 -> 2 D-glucose  (cytoplasm)
   Genes: IMA3

46. alpha-glucosidase (No5) (r_0198No5)
   pmet_r_0198 + 2.17354e-07 prot_P40884 -> 2 D-glucose  (cytoplasm)
   Genes: IMA5

47. alpha-glucosidase (No6) (r_0198No6)
   pmet_r_0198 + 2.17354e-07 prot_P0CW41 -> 2 D-glucose  (cytoplasm)
   Genes: IMA4

48. exo-1,3-beta-glucan glucohydrase (arm) (arm_r_0370)
   (1->3)-beta-D-glucan + H2O -> pmet_r_0370  (extracellular)
   Genes: EXG2 or BGL2 or EXG1 or DSE4 or SPR1

49. exo-1,3-beta-glucan glucohydrase (No1) (r_0370No1)
   pmet_r_0370 [extracellular] + 1.4854e-05 prot_P52911 [cytoplasm] -> D-glucose [extracellular]
   Genes: EXG2

50. exo-1,3-beta-glucan glucohydrase (No2) (r_0370No2)
   pmet_r_0370 [extracellular] + 1.4854e-05 prot_P15703 [cytoplasm] -> D-glucose [extracellular]
   Genes: BGL2

51. exo-1,3-beta-glucan glucohydrase (No3) (r_0370No3)
   pmet_r_0370 [extracellular] + 1.4854e-05 prot_P23776 [cytoplasm] -> D-glucose [extracellular]
   Genes: EXG1

52. exo-1,3-beta-glucan glucohydrase (No4) (r_0370No4)
   pmet_r_0370 [extracellular] + 0.00026042 prot_P53753 [cytoplasm] -> D-glucose [extracellular]
   Genes: DSE4

53. exo-1,3-beta-glucan glucohydrase (No5) (r_0370No5)
   pmet_r_0370 [extracellular] + 1.4854e-05 prot_P32603 [cytoplasm] -> D-glucose [extracellular]
   Genes: SPR1

54. glucan 1,4-alpha-glucosidase, vacuole (No1) (r_0464No1)
   glycogen [vacuole] + H2O [vacuole] + 2.17354e-07 prot_P08019 [cytoplasm] -> D-glucose [vacuole]
   Genes: SGA1

55. hexokinase (D-fructose:ATP) (arm) (arm_r_0533)
   ATP + D-fructose -> pmet_r_0533  (cytoplasm)
   Genes: NGK1 or HXK1 or HXK2

56. hexokinase (D-fructose:ATP) (No1) (r_0533No1)
   pmet_r_0533 + 4.4587e-06 prot_Q06204 -> ADP + D-fructose 6-phosphate + H+  (cytoplasm)
   Genes: NGK1

57. hexokinase (D-fructose:ATP) (No2) (r_0533No2)
   pmet_r_0533 + 1.0138e-06 prot_P04806 -> ADP + D-fructose 6-phosphate + H+  (cytoplasm)
   Genes: HXK1

58. hexokinase (D-fructose:ATP) (No3) (r_0533No3)
   pmet_r_0533 + 2.1924e-06 prot_P04807 -> ADP + D-fructose 6-phosphate + H+  (cytoplasm)
   Genes: HXK2

59. hexokinase (D-mannose:ATP) (arm) (arm_r_0535)
   ATP + D-mannose -> pmet_r_0535  (cytoplasm)
   Genes: NGK1 or HXK1 or HXK2

60. hexokinase (D-mannose:ATP) (No1) (r_0535No1)
   4.4587e-06 prot_Q06204 + pmet_r_0535 -> ADP + D-mannose 6-phosphate + H+  (cytoplasm)
   Genes: NGK1

61. hexokinase (D-mannose:ATP) (No2) (r_0535No2)
   1.0138e-06 prot_P04806 + pmet_r_0535 -> ADP + D-mannose 6-phosphate + H+  (cytoplasm)
   Genes: HXK1

62. hexokinase (D-mannose:ATP) (No3) (r_0535No3)
   2.1924e-06 prot_P04807 + pmet_r_0535 -> ADP + D-mannose 6-phosphate + H+  (cytoplasm)
   Genes: HXK2

63. sucrose hydrolyzing enxyme (No1) (r_1024No1)
   H2O [extracellular] + sucrose [extracellular] + 8.0985e-08 prot_P00724 [cytoplasm] -> D-fructose [extracellular] + D-glucose [extracellular]
   Genes: SUC2

64. phosphopentomutase (arm) (arm_r_0907)
   alpha-D-ribose 1-phosphate(2-) -> pmet_r_0907  (cytoplasm)
   Genes: PGM1 or PGM2 or PRM15

65. phosphopentomutase (No1) (r_0907No1)
   1.292e-06 prot_P33401 + pmet_r_0907 -> ribose-5-phosphate  (cytoplasm)
   Genes: PGM1

66. phosphopentomutase (reversible) (arm) (arm_r_0907_REV)
   ribose-5-phosphate -> pmet_r_0907_REV  (cytoplasm)
   Genes: PGM1 or PGM2 or PRM15

67. phosphopentomutase (reversible) (No1) (r_0907_REVNo1)
   1.292e-06 prot_P33401 + pmet_r_0907_REV -> alpha-D-ribose 1-phosphate(2-)  (cytoplasm)
   Genes: PGM1

68. phosphopentomutase (reversible) (No2) (r_0907_REVNo2)
   1.292e-06 prot_P37012 + pmet_r_0907_REV -> alpha-D-ribose 1-phosphate(2-)  (cytoplasm)
   Genes: PGM2

69. phosphopentomutase (reversible) (No3) (r_0907_REVNo3)
   1.6057e-06 prot_Q03262 + pmet_r_0907_REV -> alpha-D-ribose 1-phosphate(2-)  (cytoplasm)
   Genes: PRM15

70. phosphopentomutase (No2) (r_0907No2)
   1.292e-06 prot_P37012 + pmet_r_0907 -> ribose-5-phosphate  (cytoplasm)
   Genes: PGM2

71. phosphopentomutase (No3) (r_0907No3)
   pmet_r_0907 + 1.6057e-06 prot_Q03262 -> ribose-5-phosphate  (cytoplasm)
   Genes: PRM15